One subsystem of Anaerotruncus_SEED_model (itsamit/BovineGut), a genome-scale metabolic model of an organism or community that the file does not name: 4 reactions and 2 genes.
The model file names no subsystems; reactions are grouped by the subsystem or pathway that their identifiers have in BiGG, VMH, KEGG or MetaCyc, so a group may be only a fragment of its pathway.

reaction | equation | compartment | EC | gene rule | PMID
glutamate racemase | L-Glutamate <=> D-Glutamate | cytosol_0 | 5.1.1.3 | fig|6666666.1104744.peg.2600 | -
D glutamate hydro lyase cyclizing 5 oxo D proline forming | D-Glutamate <=> H2O + 5-Oxo-D-proline | cytosol_0 | 4.2.1.48 | fig|6666666.1104744.peg.3205 | -
UDP-N-acetylmuramoyl-L-alanine:D-glutamate ligase(ADP-forming) | ATP + UDP-N-acetylmuramoyl-L-alanine + D-Glutamate => UDP-N-acetylmuramoyl-L-alanyl-D-glutamate + Phosphate + ADP + H+ | cytosol_0 | 6.3.2.9 | unknown gene | -
UDP-N-acetylmuramate:L-alanine ligase (ADP-forming) | UDP-MurNAc + L-Alanine + ATP => Phosphate + H+ + ADP + UDP-N-acetylmuramoyl-L-alanine | cytosol_0 | 6.3.2.8 | unknown gene | -

Genes: fig|6666666.1104744.peg.3205, fig|6666666.1104744.peg.2600

Subsystem: D-Glutamine and D-glutamate metabolism